One subsystem of SRR9206427.asm1 (Gibbons-Lab/2021_microbiome_course_data), a genome-scale metabolic model of an organism or community that the file does not name: 6 reactions and 7 genes.
The model file names no subsystems; reactions are grouped by the subsystem or pathway that their identifiers have in BiGG, VMH, KEGG or MetaCyc, so a group may be only a fragment of its pathway.

reaction | equation | compartment | EC | gene rule | PMID
1,3-propanediol dehydrogenase | 3-Hydroxypropanal + H+ + NADH ⇌ 1,3-Propanediol + NAD+ | cytosol | 1.1.1.202 | k141_183_168 | -
Isobutyryl-CoA mutase | Butanoyl-CoA ⇌ Isobutyryl-CoA | cytosol | 5.4.99.13 | k141_475_125 | -
Inositol 2-dehydrogenase | Myo-Inositol + NAD+ → 2-Inosose + H+ + NADH | cytosol | 1.1.1.18 | - | -
3-oxoacid CoA-transferase (Succinyl-CoA: acetoacetate) | Acetoacetate + Succinyl-CoA ⇌ Acetoacetyl-CoA + Succinate | cytosol | 2.8.3.5 | k141_277_29 | -
Fumarate reductase / succinate dehydrogenase (irreversible) (periplasmic, membrane potential dissipating) | 2 H+ [periplasm] + Menaquinone 8 [cytosol] + Succinate [cytosol] → Fumarate [cytosol] + 2 H+ [cytosol] + Menaquinol 8 [cytosol] | several | - | k141_429_41 and k141_429_42 and k141_429_43 | -
Pyruvate,phosphate dikinase. | ATP + Phosphate + Pyruvate → AMP + H+ + Phosphoenolpyruvate + Diphosphate | cytosol | 2.7.9.1 | k141_302_107 | -

Subsystem: Central Metabolism